Starch and sucrose metabolism in Chlamydia trachomatis serovar D (strain D-EC)
Subsystem of Path2Models BMID000000142202, a genome-scale metabolic model of Chlamydia trachomatis serovar D (strain D-EC). It holds 9 reactions and 10 genes.
The model assigns no subsystems; reactions are grouped by the KEGG pathway of their KEGG reaction, so a group may be only a fragment of its pathway. Arrows are two-way because the pipeline did not curate directions.

- beta-D-fructofuranose 6-phosphate(2-) ⇌ alpha-D-glucose 6-phosphate(2-) in the intracellular. alpha-D-Glucose 6-phosphate ketol-isomerase (EC 5.3.1.9), encoded by CTDEC_0378 or MetaCyc_GJU4_399_MONOMER. KEGG R02740.
- alpha-D-glucose 6-phosphate(2-) ⇌ alpha-D-glucose 1-phosphate(2-) in the intracellular. alpha-D-Glucose 1-phosphate 1,6-phosphomutase (EC 5.4.2.10, 5.4.2.2, 5.4.2.5, 5.4.2.6, 5.4.2.8), encoded by MetaCyc_GJU4_309_MONOMER. KEGG R00959.
- H(+) + ATP + alpha-D-glucose 1-phosphate(2-) ⇌ diphosphate(3-) + ADP-D-glucose in the intracellular. ATP:alpha-D-glucose-1-phosphate adenylyltransferase (EC 2.7.7.27), encoded by CTDEC_0489 or MetaCyc_GJU4_519_MONOMER. KEGG R00948.
- linear maltodextrin + ADP ⇌ ADP-D-glucose + linear maltodextrin in the intracellular. ADP-glucose:1,4-alpha-D-glucan 4-alpha-D-glucosyltransferase (EC 2.4.1.21), encoded by CTDEC_0798. KEGG R02421, R06049.
- linear maltodextrin ⇌ starch in the intracellular. 1,4-alpha-D-Glucan:1,4-alpha-D-glucan 6-alpha-D-(1,4-alpha-D-glucano)-transferase (EC 2.4.1.18), encoded by CTDEC_0866. KEGG R02110, R06186.
- linear maltodextrin + alpha-D-glucose 1-phosphate(2-) ⇌ starch + phosphate in the intracellular. 1,4-alpha-D-Glucan:orthophosphate alpha-D-glucosyltransferase (EC 2.4.1.1), encoded by CTDEC_0248. KEGG R02111, R06185.
- alpha,alpha-trehalose ⇌ starch in the intracellular. R09995, encoded by CTDEC_0042. KEGG R09995.
- maltose ⇌ D-glucopyranose + linear maltodextrin in the intracellular. 1,4-alpha-D-Glucan:1,4-alpha-D-glucan 4-alpha-D-glycosyltransferase (EC 2.4.1.25), encoded by CTDEC_0087. KEGG R05196, R06069.
- maltose + H2O ⇌ 2 alpha-D-glucose in the intracellular. maltose glucohydrolase (EC 3.2.1.20), encoded by CTDEC_0087. KEGG R00028, R06084.

Genes: CTDEC_0378, MetaCyc_GJU4_399_MONOMER, CTDEC_0489, MetaCyc_GJU4_519_MONOMER, CTDEC_0866, CTDEC_0248, CTDEC_0087, CTDEC_0798, CTDEC_0042, MetaCyc_GJU4_309_MONOMER